Cardiolipin Biosynthesis CL(14:0/22:5(4Z,7Z,10Z,13Z,16Z)/22:6(4Z,7Z,10Z,13Z,16Z,19Z)/16:1(9Z)) (SMP0661642)

Organism: Rattus norvegicus
Category: Metabolite Pathway / Metabolic

Summary:
Cardiolipin (CL) is an important component of the inner mitochondrial membrane where it constitutes about 20% of the total lipid composition. It is essential for the optimal function of numerous enzymes that are involved in mitochondrial energy metabolism (Wikipedia). Cardiolipin biosynthesis occurs mainly in the mitochondria, but there also exists an alternative synthesis route for CDP-diacylglycerol that takes place in the endoplasmic reticulum. This second route may supplement this pathway. All membrane-localized enzymes are coloured dark green in the image. First, dihydroxyacetone phosphate (or glycerone phosphate) from glycolysis is used by the cytosolic enzyme glycerol-3-phosphate dehydrogenase [NAD(+)] to synthesize sn-glycerol 3-phosphate. Second, the mitochondrial outer membrane enzyme glycerol-3-phosphate acyltransferase esterifies an acyl-group to the sn-1 position of sn-glycerol 3-phosphate to form 1-acyl-sn-glycerol 3-phosphate (lysophosphatidic acid or LPA). Third, the enzyme 1-acyl-sn-glycerol-3-phosphate acyltransferase converts LPA into phosphatidic acid (PA or 1,2-diacyl-sn-glycerol 3-phosphate) by esterifying an acyl-group to the sn-2 position of the glycerol backbone. PA is then transferred to the inner mitochondrial membrane to continue cardiolipin synthesis. Fourth, magnesium-dependent phosphatidate cytidylyltransferase catalyzes the conversion of PA into CDP-diacylglycerol. Fifth, CDP-diacylglycerol--glycerol-3-phosphate 3-phosphatidyltransferase synthesizes phosphatidylglycerophosphate (PGP). Sixth, phosphatidylglycerophosphatase and protein-tyrosine phosphatase dephosphorylates PGP to form phosphatidylglycerol (PG). Last, cardiolipin synthase catalyzes the synthesis of cardiolipin by transferring a phosphatidyl group from a second CDP-diacylglycerol to PG. It requires a divalent metal cation cofactor.

References:
PMID 15057822, PMID 22673903, PMID 15489334, PMID 15632090